Path2Models BMID000000140642: Reactions with no subsystem (part 4 of 4)
Organism: Rothia dentocariosa (strain ATCC 17931 / CDC X599 / XDIA)
607 reactions and 354 genes.

451. MNXR61767_i, EC 3.4.19.3, 3.4.19.6
   H2O + a 5-oxoprolyl-peptide ⇌ a peptide + 5-oxo-L-prolinate  (intracellular)
   Genes: MetaCyc_GHPW_150_MONOMER

452. MNXR61786_i, EC 3.4.21.89
   H2O + a peptide with a leader sequence ⇌ a leader sequence + a peptide  (intracellular)
   Genes: MetaCyc_GHPW_1852_MONOMER or MetaCyc_GHPW_1853_MONOMER

453. MNXR3633_i
   H(+) + formate + mycothiol ⇌ S-formylmycothiol + H2O  (intracellular)

454. MNXR64196_i, EC 2.3.1.117
   H2O + (S)-2,3,4,5-tetrahydrodipicolinate(2-) + succinyl-CoA ⇌ CoA + L-2-succinylamino-6-oxoheptanedioate(3-)  (intracellular)
   Genes: MetaCyc_GHPW_136_MONOMER

455. MNXR37180_i, EC 2.3.1.79
   CoA + 1-O-acetylmaltose ⇌ acetyl-CoA(4-) + beta-maltose  (intracellular)
   Genes: MetaCyc_GHPW_631_MONOMER

456. MNXR19372_i, EC 2.3.1.128
   CoA + a ribosomal protein-N-acetyl-L-alanine ⇌ acetyl-CoA(4-) + a ribosomal protein-L-alanine  (intracellular)
   Genes: MetaCyc_GHPW_256_MONOMER

457. MNXR22346_i, EC 3.1.2.-
   H2O + 3-[(3aS,4S,5R,7aS)-5-hydroxy-7a-methyl-1-oxo-octahydro-1H-inden-4-yl]-3-oxopropanoyl-CoA ⇌ H(+) + 3-[(3aS,4S,5R,7aS)-5-hydroxy-7a-methyl-1-oxo-octahydro-1H-indene-4-carboxylate + acetyl-CoA(4-)  (intracellular)

458. MNXR61995_i, EC 2.3.1.16
   CoA + 3-oxo-fatty acyl-CoA(4-) ⇌ acetyl-CoA(4-) + a 2,3,4-saturated fatty acyl CoA  (intracellular)

459. MNXR62028_i, EC 2.3.1.9
   CoA + 2-methylacetoacetyl-CoA(4-) ⇌ acetyl-CoA(4-) + propanoyl-CoA  (intracellular)

460. MNXR22800_i
   2 a biotinylated [BCCP monomer] ⇌ a biotinylated [BCCP dimer]  (intracellular)

461. MNXR21402_i
   N-acetylmuramoyl-L-alanyl-D-isoglutaminyl-N-(β-D-asparatyl)-L-lysyl-D-alanine-diphosphoundecaprenyl-N-acetylglucosamine + NH4(+) ⇌ N-acetylmuramoyl-L-alanyl-D-isoglutaminyl-N-(β-D-asparaginyl)-L-lysyl-D-alanine-diphosphoundecaprenyl-N-acetylglucosamine + H2O  (intracellular)

462. MNXR62355_i, EC 2.4.1.129
   H(+) + a peptidoglycan dimer (tetrapeptide) + Undecaprenyl diphosphate ⇌ 2 N-acetylmuramoyl-L-alanyl-D-isoglutaminyl-N-(β-D-asparaginyl)-L-lysyl-D-alanine-diphosphoundecaprenyl-N-acetylglucosamine  (intracellular)
   Genes: MetaCyc_GHPW_1709_MONOMER

463. MNXR21404_i
   H(+) + N-acetylmuramoyl-L-alanyl-D-glutamyl-L-lysyl-D-alanine-diphosphoundecaprenyl-N-acetylglucosamine + NH4(+) ⇌ H(+) + N-acetylmuramoyl-L-alanyl-D-isoglutaminyl-L-lysyl-D-alanyl-diphosphoundecaprenyl-N-acetylglucosamine + H2O  (intracellular)

464. MNXR21403_i, EC 6.3.1.12
   H(+) + N-acetylmuramoyl-L-alanyl-D-isoglutaminyl-N-(β-D-asparatyl)-L-lysyl-D-alanine-diphosphoundecaprenyl-N-acetylglucosamine + ADP + phosphate ⇌ N-acetylmuramoyl-L-alanyl-D-isoglutaminyl-L-lysyl-D-alanyl-diphosphoundecaprenyl-N-acetylglucosamine + ATP + D-aspartate(1-)  (intracellular)

465. D-alanine:oxygen oxidoreductase (deaminating) (MNXR1423_i), EC 1.4.3.19, 1.4.3.3
   NH4(+) + hydrogen peroxide + pyruvate ⇌ D-alanine zwitterion + H2O + dioxygen  (intracellular)
   Genes: MetaCyc_GHPW_1343_MONOMER
   KEGG R05861

466. MNXR62356_i, EC 3.4.16.-
   H(+) + a peptidoglycan tetramer with L,D cross-links (L-lys-D-Asn-L-Lys) + 4 D-alanine zwitterion + Undecaprenyl diphosphate ⇌ 2 a peptidoglycan dimer (tetrapeptide) + 3 H2O  (intracellular)

467. MNXR62278_i, EC 3.4.16.4
   H(+) + a peptidoglycan with D,D cross-link (S. aureus) + 4 D-alanine zwitterion + Undecaprenyl diphosphate ⇌ 2 a peptidoglycan dimer (S. aureus) + 3 H2O  (intracellular)
   Genes: MetaCyc_GHPW_269_MONOMER or MetaCyc_GHPW_742_MONOMER

468. MNXR62347_i, EC 2.4.1.129
   H(+) + a peptidoglycan dimer (S. aureus) + Undecaprenyl diphosphate ⇌ 2 undecaprenyldiphospho-N-acetyl-(N-acetylglucosaminyl)muramoyl-L-alanyl-D-isoglutaminyl-(glycyl)5-L-lysyl-D-alanyl-D-alanine  (intracellular)
   Genes: MetaCyc_GHPW_1709_MONOMER

469. MNXR35070_i, EC 3.4.17.14
   D-alanine zwitterion + UDP-N-acetylmuramoyl-L-alanyl-γ-D-glutamyl-L-lysyl-D-alanine ⇌ UDP-N-acetylmuramoyl-L-alanyl-gamma-D-glutamyl-L-lysyl-D-alanyl-D-alanine(3-) + H2O  (intracellular)

470. MNXR36198_i, EC 2.7.8.13
   UDP-N-acetylmuramoyl-L-alanyl-gamma-D-glutamyl-L-lysyl-D-alanyl-D-alanine(3-) + ditrans,octacis-undecaprenyl phosphate ⇌ undecaprenyldiphosphonato-N-acetylmuramoyl-L-alanyl-D-gamma-glutamyl-L-lysyl-D-alanyl-D-alanine + UMP(2-)  (intracellular)
   Genes: MetaCyc_GHPW_1712_MONOMER

471. MNXR37391_i, EC 2.7.8.13
   ditrans,octacis-undecaprenyl phosphate + UDP-N-acetylmuramoyl-L-alanyl-γ-D-glutamyl-L-lysyl-D-alanine ⇌ N-acetylmuramoyl-L-alanyl-γ-D-glutamyl-L-lysyl- D-alanyl-diphosphoundecaprenol + UMP(2-)  (intracellular)
   Genes: MetaCyc_GHPW_1712_MONOMER

472. MNXR62354_i, EC 2.4.1.227
   H(+) + N-acetylmuramoyl-L-alanyl-D-glutamyl-L-lysyl-D-alanine-diphosphoundecaprenyl-N-acetylglucosamine + UDP ⇌ N-acetylmuramoyl-L-alanyl-γ-D-glutamyl-L-lysyl- D-alanyl-diphosphoundecaprenol + UDP-N-acetyl-alpha-D-glucosamine(2-)  (intracellular)
   Genes: MetaCyc_GHPW_1715_MONOMER

473. MNXR62270_i, EC 2.4.1.227
   H(+) + N-acetylglucosamine--N-acetylmuramyl-(pentapeptide) pyrophosphoryl-decaprenol + UDP ⇌ N-acetylmuramoyl-pentapeptide-diphospho-decaprenol + UDP-N-acetyl-alpha-D-glucosamine(2-)  (intracellular)
   Genes: MetaCyc_GHPW_1715_MONOMER

474. MNXR62269_i, EC 2.7.8.-
   UDP-N-acetylmuramoyl-L-alanyl-D-glutamyl-6-carboxy-L-lysyl-D-alanyl-D-alanine + trans,octacis-decaprenyl phosphate ⇌ N-acetylmuramoyl-pentapeptide-diphospho-decaprenol + UMP(2-)  (intracellular)
   Genes: MetaCyc_GHPW_1712_MONOMER

475. MNXR61617_i, EC 2.7.8.6
   UMP(2-) + α-D-galactosyl-diphosphoundecaprenol ⇌ ditrans,octacis-undecaprenyl phosphate + UDP-alpha-D-galactose  (intracellular)
   Genes: MetaCyc_GHPW_262_MONOMER

476. MNXR26369_i, EC 6.3.2.10
   H(+) + UDP-N-acetylmuramoyl-L-alanyl-gamma-D-glutamyl-L-lysyl-D-alanyl-D-alanine(3-) + ADP + phosphate ⇌ ATP + D-alanyl-D-alanine + UDP-N-acetylmuramoyl-L-alanyl-D-gamma-glutamyl-L-lysine(3-)  (intracellular)
   Genes: MetaCyc_GHPW_1711_MONOMER

477. MNXR19851_i, EC 3.4.16.4
   D-alanine zwitterion + a N-acetylglucosamine--N-acetylmuramyl-(tetrapeptide) pyrophosphoryl-undecaprenol ⇌ a lipid II + H2O  (intracellular)
   Genes: MetaCyc_GHPW_269_MONOMER or MetaCyc_GHPW_742_MONOMER

478. MNXR62358_i, EC 3.4.16.4
   H(+) + a peptidoglycan with D,D cross-link (E. faecium) + 4 D-alanine zwitterion + Undecaprenyl diphosphate ⇌ 2 a peptidoglycan dimer (E. faeciums) + 3 H2O  (intracellular)
   Genes: MetaCyc_GHPW_269_MONOMER or MetaCyc_GHPW_742_MONOMER

479. MNXR62357_i, EC 2.4.1.129
   H(+) + a peptidoglycan dimer (E. faeciums) + Undecaprenyl diphosphate ⇌ 2 N-acetylmuramoyl-L-alanyl-D-isoglutaminyl-N-(β-D-asparaginyl)-L-lysyl-D-alanyl-D-alanine-diphosphoundecaprenyl-N-acetylglucosamine  (intracellular)
   Genes: MetaCyc_GHPW_1709_MONOMER

480. MNXR21182_i
   4 H2O + 2 a peptidoglycan dimer (mycobacteria) ⇌ H(+) + a peptidoglycan with D,D cross-links (mycobacteria) + 4 D-alanine zwitterion + ω, mono-trans,octa-cis-decaprenyl diphosphate  (intracellular)
   Genes: MetaCyc_GHPW_486_MONOMER

481. MNXR21372_i, EC 2.4.1.-
   H(+) + ω, mono-trans,octa-cis-decaprenyl diphosphate + a peptidoglycan dimer (mycobacteria) ⇌ 2 N-acetylglucosamine--N-acetylmuramyl-(pentapeptide) pyrophosphoryl-decaprenol  (intracellular)
   Genes: MetaCyc_GHPW_486_MONOMER

482. MNXR21181_i
   4 H2O + 2 a peptidoglycan dimer (mycobacteria) ⇌ H(+) + a peptidoglycan with L,D cross-links (mycobacteria) + 4 D-alanine zwitterion + ω, mono-trans,octa-cis-decaprenyl diphosphate  (intracellular)

483. MNXR62348_i, EC 3.4.16.4
   a peptidoglycan dimer (meso-diaminopimelate containing) + 2 H2O ⇌ a peptidoglycan with D,D cross-links (meso-diaminopimelate containing) + 2 D-alanine zwitterion + Undecaprenyl diphosphate  (intracellular)
   Genes: MetaCyc_GHPW_269_MONOMER or MetaCyc_GHPW_742_MONOMER

484. MNXR61525_i, EC 2.4.1.129
   undecaprenyldiphosphonato-N-acetyl-(N-acetylglucosaminyl)muramoyl-L-alanyl-gamma-D-glutamyl-L-lysyl-D-alanyl-D-alanine + peptidoglycan ⇌ peptidoglycan + Undecaprenyl diphosphate  (intracellular)
   Genes: MetaCyc_GHPW_1709_MONOMER

485. MNXR61699_i, EC 3.2.1.17
   H2O + peptidoglycan ⇌ N-acetyl-D-glucosamine + a peptidoglycan with cleaved N-acetyl-glucosamine  (intracellular)
   Genes: MetaCyc_GHPW_627_MONOMER or MetaCyc_GHPW_1098_MONOMER or MetaCyc_GHPW_1864_MONOMER

486. MNXR63920_i, EC 2.4.1.129
   H(+) + a peptidoglycan dimer (meso-diaminopimelate containing) + Undecaprenyl diphosphate ⇌ 2 N-acetylmuramoyl-L-alanyl-D-glutamyl-meso-2,6-diaminopimelyl-D-alanyl-D-alanine-diphosphoundecaprenyl-N-acetylglucosamine  (intracellular)
   Genes: MetaCyc_GHPW_1709_MONOMER

487. MNXR22261_i, EC 1.4.3.19
   H(+) + 2-iminoacetate + hydrogen peroxide ⇌ glycine + dioxygen  (intracellular)
   Genes: MetaCyc_GHPW_1343_MONOMER

488. MNXR36124_i, EC 3.4.11.2
   S-alkyl-L-cysteine + glycine ⇌ a [Cys-Gly]-S-conjugate + H2O  (intracellular)
   Genes: MetaCyc_GHPW_171_MONOMER or MetaCyc_GHPW_1967_MONOMER or MetaCyc_GHPW_2159_MONOMER

489. MNXR63160_i, EC 3.4.11.2
   H2O + 4-hydroxy-2-nonenal-[Cys-Gly] conjugate ⇌ glycine + 4-hydroxy-2-nonenal-[L-Cys] conjugate  (intracellular)

490. superoxide:superoxide oxidoreductase (MNXR4893_i), EC 1.15.1.1
   2 H(+) + 2 superoxide ⇌ hydrogen peroxide + dioxygen  (intracellular)
   Genes: MetaCyc_GHPW_984_MONOMER
   KEGG R00275

491. chloride:oxygen oxidoreductase (MNXR6785_i), EC 1.13.11.49
   dioxygen + Cl(-) ⇌ chlorite  (intracellular)
   Genes: MetaCyc_GHPW_115_MONOMER
   KEGG R05721

492. MNXR22215_i
   2 Fe(2+) + 2 dioxygen ⇌ 2 Fe(3+) + 2 superoxide  (intracellular)

493. MNXR62621_i
   H(+) + Fe(2+) + hydrogen peroxide ⇌ Fe(3+) + H2O + hydroxyl  (intracellular)

494. MNXR62372_i
   H(+) + 8-oxo-dGTP ⇌ dGTP(3-) + hydroxyl  (intracellular)

495. MNXR62371_i
   H(+) + 8-oxo-GTP ⇌ GTP + hydroxyl  (intracellular)

496. MNXR24109_i, EC 3.5.4.-
   H2O + [tRNAArg2]-adenosine34 ⇌ NH4(+) + [tRNAArg2]-inosine34  (intracellular)
   Genes: MetaCyc_GHPW_678_MONOMER

497. MNXR24226_i
   H(+) + NH4(+) ⇌ NH4(+)  (intracellular)

498. MNXR61487_i, EC 2.1.1.63
   a DNA containing 6-O-methylguanine + peptidyl-cysteine ⇌ DNA (without 6-O-methylguanine) + a protein-S-methyl-L-cysteine  (intracellular)
   Genes: MetaCyc_GHPW_986_MONOMER or MetaCyc_GHPW_1681_MONOMER

499. MNXR444_i, EC 4.2.1.3
   H2O + cis-aconitate(3-) ⇌ D-threo-isocitrate(3-)  (intracellular)
   Genes: MetaCyc_GHPW_2203_MONOMER

500. R09093 (MNXR18591_i)
   (6R)-5,10-methylenetetrahydrofolate + H2O ⇌ formaldehyde + (6S)-5,6,7,8-tetrahydrofolate  (intracellular)
   KEGG R09093

501. methanol:hydrogen-peroxide oxidoreductase (MNXR4427_i), EC 1.11.1.21, 1.11.1.6, 1.11.1.7
   2 H2O + formaldehyde ⇌ methanol + hydrogen peroxide  (intracellular)
   Genes: HMPREF0733_RS01895
   KEGG R00602

502. MNXR21002_i, EC 3.1.1.1
   H(+) + methanol + indole-3-acetate ⇌ methyl indole-3-acetate + H2O  (intracellular)
   Genes: MetaCyc_GHPW_1556_MONOMER

503. MNXR62209_i, EC 3.1.1.1
   H2O + methyl (-)-jasmonate ⇌ H(+) + methanol + jasmonate  (intracellular)
   Genes: MetaCyc_GHPW_1556_MONOMER

504. MNXR24752_i, EC 3.1.1.1
   H(+) + methanol + salicylate ⇌ methyl salicylate + H2O  (intracellular)
   Genes: MetaCyc_GHPW_1556_MONOMER

505. MNXR62026_i, EC 2.1.2.9
   (6S)-5,6,7,8-tetrahydrofolate + N-formylmethionyl-tRNA(fMet) ⇌ 10-formyltetrahydrofolate(2-) + L-methionyl-tRNA(fMet)  (intracellular)
   Genes: MetaCyc_GHPW_2234_MONOMER

506. GTP 7,8-8,9-dihydrolase (MNXR2834_i), EC 3.5.4.16
   H2O + GTP ⇌ H(+) + formate + 7,8-dihydroneopterin 3'-triphosphate(4-)  (intracellular)
   Genes: MetaCyc_GHPW_732_MONOMER
   KEGG R00424

507. MNXR22734_i, EC 6.3.4.3
   ADP + an N10-formyl-tetrahydrofolate + phosphate ⇌ a tetrahydrofolate-glutamate + ATP + formate  (intracellular)
   Genes: MetaCyc_GHPW_2101_MONOMER

508. glycinamide ribonucleotide transformylase (MNXR2552_i), EC 2.1.2.-
   H(+) + N(2)-formyl-N(1)-(5-phospho-D-ribosyl)glycinamide(2-) + ADP + phosphate ⇌ ATP + formate + N(1)-(5-phospho-D-ribosyl)glycinamide(1-)  (intracellular)
   KEGG R06974

509. Formyl-L-methionyl peptide amidohydrolase (MNXR7342_i), EC 3.5.1.88
   H2O + formyl-L-methionyl peptide ⇌ H(+) + formate + methionyl peptide  (intracellular)
   Genes: MetaCyc_GHPW_1843_MONOMER or MetaCyc_GHPW_2235_MONOMER
   KEGG R05635

510. MNXR37108_i, EC 6.3.2.17
   a tetrahydrofolate-glutamate + ATP + L-glutamate ⇌ a tetrahydrofolate-glutamate + ADP + phosphate  (intracellular)
   Genes: MetaCyc_GHPW_2132_MONOMER

511. MNXR62024_i, EC 1.3.8.-
   H(+) + isobutyryl-CoA + FAD ⇌ H(+) + FADH2 + methylacrylyl-CoA  (intracellular)
   Genes: MetaCyc_GHPW_1844_MONOMER

512. MNXR62029_i, EC 4.2.1.17
   H2O + methylacrylyl-CoA ⇌ 3-hydroxy-2-methylpropanoyl-CoA(4-)  (intracellular)
   Genes: MetaCyc_GHPW_611_MONOMER or MetaCyc_GHPW_612_MONOMER

513. 3-Hydroxy-2-methylpropanoyl-CoA hydrolase (MNXR5724_i), EC 3.1.2.4
   H(+) + CoA + 3-hydroxy-2-isobutyrate ⇌ 3-hydroxy-2-methylpropanoyl-CoA(4-) + H2O  (intracellular)
   Genes: MetaCyc_GHPW_611_MONOMER
   KEGG R03352

514. MNXR52112_i, EC 1.3.5.4
   succinate(2-) + a menaquinone ⇌ a menaquinol + fumarate(2-)  (intracellular)
   Genes: MetaCyc_GHPW_1396_MONOMER

515. MNXR62553_i, EC 1.7.5.2
   H2O + dinitrogen oxide + a menaquinone ⇌ 2 nitric oxide + a menaquinol  (intracellular)
   Genes: MetaCyc_GHPW_1916_MONOMER

516. MNXR63934_i, EC 1.3.5.3
   protoporphyrinogen(2-) + 3 a menaquinone ⇌ 3 a menaquinol + Protoporphyrin  (intracellular)

517. MNXR52032_i, EC 1.8.5.3
   H2O + dimethyl sulfide + a menaquinone ⇌ a menaquinol + dimethyl sulfoxide  (intracellular)
   Genes: MetaCyc_GHPW_1077_MONOMER

518. MNXR61999_i, EC 1.1.2.3
   (S)-lactate + 2 ferricytochrome c ⇌ 2 a reduced c-type cytochrome + pyruvate  (intracellular)
   Genes: MetaCyc_GHPW_1328_MONOMER

519. MNXR22557_i
   pyruvate + hydroxylamine ⇌ H2O + pyruvate oxime  (intracellular)

520. RXN-13421.c (MNXR61341_i), EC 1.14.99.36
   H2O + beta-carotene 15,15' epoxide ⇌ 15,15'-dihydroxy-beta-carotene  (intracellular)
   Genes: MetaCyc_GHPW_851_MONOMER
   KEGG R10084

521. R02508 (MNXR15065_i), EC 2.5.1.48
   H(+) + succinate(2-) + cystathionine ⇌ L-cysteine zwitterion + O-succinyl-L-homoserinate(1-)  (intracellular)
   Genes: HMPREF0733_RS05940
   KEGG R02508

522. MNXR21031_i
   (5-hydroxyindol-3-yl)acetaldehyde + L-cysteine zwitterion ⇌ 5-hydroxyindole thiazolidine carboxylate + H2O  (intracellular)

523. 3-isopropylmalate dehydratase (MNXR6217_i), EC 4.2.1.33
   (2S)-2-isopropylmalate(2-) ⇌ (2R,3S)-3-isopropylmalate(2-)  (intracellular)
   Genes: leuC or leuD or MetaCyc_GHPW_2202_MONOMER or MetaCyc_GHPW_2203_MONOMER
   KEGG R10170

524. MNXR63613_i, EC 4.99.1.3
   4 H(+) + cobalt-precorrin-2 ⇌ precorrin-2(7-) + Co(2+)  (intracellular)
   Genes: MetaCyc_GHPW_2142_MONOMER

525. MNXR62124_i
   (S)-4,5-dihydroxypentane-2,3-dione ⇌ (2R,4S)-2-methyl-2,4-dihydroxydihydrofuran-3-one  (intracellular)

526. MNXR62125_i
   H2O + (2R,4S)-2-methyl-2,4-dihydroxydihydrofuran-3-one ⇌ (2R,4S)-2-methyltetrahydrofuran-2,3,3,4-tetrol  (intracellular)

527. MNXR63919_i
   3-trans,5-cis-tetradecadienoyl-CoA ⇌ 2-trans,5-cis-tetradecadienoyl-CoA  (intracellular)

528. MNXR24269_i
   H2O + 2-trans,5-cis-tetradecadienoyl-CoA ⇌ 3-hydroxy-5-cis-tetradecenoyl-CoA  (intracellular)
   Genes: MetaCyc_GHPW_611_MONOMER

529. MNXR24324_i, EC 3.1.13.1
   AMP + RNase II substrate with no poly-A tail ⇌ RNase II poly-A substrate mRNA  (intracellular)
   Genes: MetaCyc_GHPW_2126_MONOMER

530. MNXR37313_i
   beta-D-glucose 1-phosphate(2-) ⇌ alpha-D-glucose 1-phosphate(2-)  (intracellular)

531. RXN-14006
   S-methyl-5-thio-D-ribulose 1-phosphate(2-) ⇌ 1-methylthio-xylulose 5-phosphate: C6H11O7PS  (intracellular)

532. beta-Lactamhydrolase (MNXR37040_i), EC 3.5.2.6
   beta-lactam + H2O ⇌ a substituted β-amino acid  (intracellular)
   Genes: MetaCyc_GHPW_21_MONOMER or MetaCyc_GHPW_423_MONOMER or MetaCyc_GHPW_1787_MONOMER
   KEGG R03743

533. MNXR19906_i, EC 3.4.21.88
   cleaved repressor LexA ⇌ repressor LexA  (intracellular)
   Genes: MetaCyc_GHPW_1629_MONOMER

534. R05391 (MNXR16061_i), EC 5.5.1.7
   3-chloro-cis,cis-muconate(2-) ⇌ 4-carboxylatomethylenebut-2-en-4-olide + Cl(-)  (intracellular)
   Genes: MetaCyc_GHPW_2086_MONOMER
   KEGG R05391

535. MNXR18699_i, EC 4.5.1.-
   H(+) + 3,5-dichloro-2-methyl-muconolactone ⇌ Cl(-) + 3-chloro-2-methyl-dienelactone  (intracellular)

536. MNXR10796_i
   H2O + 3-chloro-2-methyl-dienelactone ⇌ 3 H(+) + 3-chloro-2-methyl-maleylacetate  (intracellular)

537. MNXR21150_i
   CoA + VC0771-MONOMER ⇌ CPLX-7944 + adenosine 3',5'-bisphosphate  (intracellular)
   Genes: MetaCyc_GHPW_566_MONOMER or MetaCyc_GHPW_610_MONOMER

538. MNXR20334_i
   CoA + an apo aryl-carrier protein + APO-ENTB ⇌ ENTB-CPLX + a holo aryl-carrier protein + adenosine 3',5'-bisphosphate  (intracellular)
   Genes: MetaCyc_GHPW_566_MONOMER or MetaCyc_GHPW_610_MONOMER

539. MNXR9339_i, EC 3.1.3.73
   H2O + adenosylcobalamin 5'-phosphate ⇌ adenosylcobalamin + phosphate  (intracellular)
   Genes: MetaCyc_GHPW_865_MONOMER

540. cis-stilbene-oxide hydrolase (MNXR8726_i), EC 3.3.2.9
   H2O + cis-stilbene oxide ⇌ (R,R)-hydrobenzoin  (intracellular)
   Genes: MetaCyc_GHPW_1602_MONOMER
   KEGG R07627

541. MNXR19655_i, EC 3.1.22.4
   DNA combined with exogenous DNA to form a recombinational junction ⇌ resolution of recombinational junction formation of two intact strands  (intracellular)
   Genes: MetaCyc_GHPW_2057_MONOMER or MetaCyc_GHPW_2075_MONOMER

542. MNXR24139_i, EC 3.2.2.23
   an AP(apurinic or apyrimidinic) site created by glycosylic bond cleavage ⇌ a damaged DNA (purine or pyrimidine)  (intracellular)
   Genes: MetaCyc_GHPW_2187_MONOMER

543. MNXR55552_i, EC 2.7.6.5
   H(+) + guanosine 3',5'-bis(diphosphate) + AMP ⇌ ATP + GDP(2-)  (intracellular)
   Genes: MetaCyc_GHPW_2069_MONOMER

544. MNXR63988_i, EC 1.17.4.-
   H2O + dGDP + an oxidized NrdH glutaredoxin-like protein ⇌ GDP(2-) + a reduced NrdH glutaredoxin-like protein  (intracellular)

545. MNXR63987_i, EC 1.17.4.-
   H2O + dADP + an oxidized NrdH glutaredoxin-like protein ⇌ ADP + a reduced NrdH glutaredoxin-like protein  (intracellular)

546. MNXR62119_i, EC 1.17.4.-
   CDP + an oxidized NrdH glutaredoxin-like protein ⇌ H2O + dCDP + a reduced NrdH glutaredoxin-like protein  (intracellular)

547. MNXR63986_i, EC 1.17.4.-
   UDP + a reduced NrdH glutaredoxin-like protein ⇌ H2O + dUDP + an oxidized NrdH glutaredoxin-like protein  (intracellular)

548. MNXR61591_i, EC 2.4.1.83
   H(+) + a dolichyl phosphate + GDP-alpha-D-mannose ⇌ GDP(2-) + a dolichyl β-D-mannosyl phosphate  (intracellular)
   Genes: MetaCyc_GHPW_856_MONOMER

549. MNXR19561_i, EC 2.7.10.1, 2.7.10.2
   H(+) + ADP + a protein-L-tyrosine phosphate ⇌ ATP + a [protein]-L-tyrosine  (intracellular)
   Genes: MetaCyc_GHPW_1471_MONOMER

550. MNXR20666_i, EC 3.1.3.48
   H2O + a protein-L-tyrosine phosphate ⇌ a [protein]-L-tyrosine + phosphate  (intracellular)
   Genes: MetaCyc_GHPW_1358_MONOMER or MetaCyc_GHPW_1452_MONOMER

551. R07408 (MNXR8758_i), EC 1.4.3.10, 1.5.99.6, 2.6.1.82
   1-pyrroline + H2O ⇌ 4-ammoniobutanal  (intracellular)
   KEGG R07408

552. MNXR20037_i, EC 5.3.3.14
   a cis-Δ3-decenoyl-[acp] ⇌ a trans-Δ2-decenoyl-[acp]  (intracellular)

553. MNXR21330_i, EC 4.2.1.17
   H2O + 4-coumaroyl-CoA ⇌ 3-(4-hydroxyphenyl)-3-hydroxy-propionyl-CoA  (intracellular)
   Genes: MetaCyc_GHPW_611_MONOMER or MetaCyc_GHPW_612_MONOMER

554. MNXR24841_i, EC 3.2.1.93
   H2O + alpha,alpha-trehalose 6-phosphate(2-) ⇌ beta-D-glucose + beta-D-glucose 6-phosphate(2-)  (intracellular)
   Genes: MetaCyc_GHPW_1213_MONOMER

555. MNXR19557_i, EC 2.7.1.63
   beta-D-glucose + long chain polyphosphate ⇌ beta-D-glucose 6-phosphate(2-) + long chain polyphosphate  (intracellular)
   Genes: MetaCyc_GHPW_1729_MONOMER

556. MNXR20651_i, EC 2.7.4.1
   ATP + long chain polyphosphate ⇌ long chain polyphosphate + ADP  (intracellular)
   Genes: MetaCyc_GHPW_360_MONOMER

557. MNXR20341_i, EC 3.6.1.11
   H2O + long chain polyphosphate ⇌ long chain polyphosphate + phosphate  (intracellular)
   Genes: MetaCyc_GHPW_457_MONOMER or MetaCyc_GHPW_1406_MONOMER or MetaCyc_GHPW_712_MONOMER or MetaCyc_GHPW_774_MONOMER or MetaCyc_GHPW_2233_MONOMER

558. MNXR19759_i, EC 3.2.1.26
   beta-D-fructofuranose + beta-D-glucose 6-phosphate(2-) ⇌ sucrose 6(F)-phosphate(2-) + H2O  (intracellular)
   Genes: MetaCyc_GHPW_343_MONOMER

559. MNXR63103_i, EC 3.2.1.21
   H2O + linustatin ⇌ beta-D-glucose + linamarin  (intracellular)
   Genes: MetaCyc_GHPW_2097_MONOMER

560. MNXR63102_i, EC 3.2.1.21
   H2O + (R)-4-hydroxymandelonitrile beta-D-glucoside ⇌ beta-D-glucose + hydrogen cyanide + 4-hydroxybenzaldehyde  (intracellular)
   Genes: MetaCyc_GHPW_2097_MONOMER

561. cellobiose glucohydrolase (MNXR10073_i), EC 3.2.1.108, 3.2.1.21, 3.2.1.74
   2 beta-D-glucose ⇌ beta-cellobiose + H2O  (intracellular)
   Genes: MetaCyc_GHPW_2097_MONOMER
   KEGG R06092

562. MNXR49061_i, EC 3.2.1.21
   beta-D-glucose + a non glucosylated glucose acceptor ⇌ beta-D-glucoside + H2O  (intracellular)
   Genes: MetaCyc_GHPW_2097_MONOMER

563. MNXR23025_i, EC 3.2.1.21
   H2O + cis-beta-D-glucosyl-2-hydroxycinnamate ⇌ beta-D-glucose + cis-2-coumarate  (intracellular)
   Genes: MetaCyc_GHPW_2097_MONOMER

564. MNXR63104_i, EC 3.2.1.21
   H2O + neolinustatin ⇌ beta-D-glucose + lotaustralin  (intracellular)
   Genes: MetaCyc_GHPW_2097_MONOMER

565. MNXR8196_i, EC 1.8.98.1
   methanophenazine + coenzyme M + coenzyme B(3-) ⇌ CoM-S-S-CoB(4-) + dihydromethanophenazine  (intracellular)
   Genes: MetaCyc_GHPW_509_MONOMER

566. MNXR9193_i, EC 5.4.99.28
   a tRNA pseudouridine32 ⇌ a tRNA uridine32  (intracellular)
   Genes: MetaCyc_GHPW_1726_MONOMER

567. MNXR9197_i, EC 5.4.99.20
   a 23S rRNA pseudouridine2457 ⇌ a 23S rRNA uridine2457  (intracellular)
   Genes: MetaCyc_GHPW_1726_MONOMER

568. MNXR9199_i, EC 5.4.99.22
   a pseudouridine2605 in 23S rRNA ⇌ a 23S rRNA uridine2605  (intracellular)
   Genes: MetaCyc_GHPW_1726_MONOMER

569. MNXR21745_i, EC 5.4.99.24
   a 23S rRNA pseudouridine955/2504/2580 ⇌ a 23S rRNA uridine955/2504/2580  (intracellular)
   Genes: MetaCyc_GHPW_1726_MONOMER

570. MNXR9198_i, EC 5.4.99.21
   a 23S rRNA pseudouridine2604 ⇌ a uridine2604 in 23S rRNA  (intracellular)
   Genes: MetaCyc_GHPW_1726_MONOMER

571. MNXR24138_i, EC 4.2.99.18
   a DNA containing a apyrimidinic site ⇌ a damaged DNA pyrimidine  (intracellular)
   Genes: MetaCyc_GHPW_475_MONOMER

572. MNXR21744_i, EC 5.4.99.23
   a 23S rRNA pseudouridine1911/1915/1917 ⇌ a 23S rRNA uridine1911/1915/1917  (intracellular)
   Genes: MetaCyc_GHPW_1726_MONOMER

573. MNXR20028_i, EC 4.2.99.18
   a 3'-terminal unsaturated sugar + a 5'-phosphopolynucleotide ⇌ a DNA containing abasic site  (intracellular)
   Genes: MetaCyc_GHPW_475_MONOMER

574. MNXR61737_i, EC 3.2.2.17
   a DNA containing pyrimidine dimer + H2O ⇌ a DNA containing abasic site  (intracellular)
   Genes: MetaCyc_GHPW_463_MONOMER

575. MNXR48354_i, EC 5.4.99.12
   a tRNA pseudouridine38-40 ⇌ a tRNA uridine38-40  (intracellular)
   Genes: MetaCyc_GHPW_275_MONOMER

576. MNXR61979_i, EC 4.4.1.17
   holocytochrome c ⇌ an apo c-type cytochrome + heme b  (intracellular)
   Genes: MetaCyc_GHPW_438_MONOMER

577. MNXR61623_i, EC 2.8.3.9
   acetoacetate + butanoyl-CoA ⇌ butyrate + acetoacetyl-CoA  (intracellular)

578. MNXR37688_i, EC 6.2.1.26
   ADP + phosphate + 4-(2'-carboxyphenyl)-4-oxobutyryl-CoA ⇌ CoA + 2-succinatobenzoate + ATP  (intracellular)
   Genes: MetaCyc_GHPW_431_MONOMER

579. MNXR62606_i, EC 3.1.1.29
   H2O + Asn-tRNA(Asn) ⇌ 2 H(+) + L-asparagine zwitterion + tRNA(Asn)  (intracellular)
   Genes: MetaCyc_GHPW_1480_MONOMER

580. MNXR63873_i, EC 2.7.7.-
   single-stranded DNA ⇌ a short RNA Segment  (intracellular)
   Genes: MetaCyc_GHPW_1562_MONOMER

581. MNXR61873_i, EC 3.1.1.29
   H2O + N-substituted aminoacyl-tRNA ⇌ an N-substituted amino acid + polynucleotide  (intracellular)
   Genes: MetaCyc_GHPW_1480_MONOMER

582. MNXR63853_i
   polynucleotide ⇌ tRNA containing 5,6-dihydrouridine  (intracellular)
   Genes: MetaCyc_GHPW_1560_MONOMER

583. MNXR22021_i, EC 3.1.1.1
   H2O + salicyl-6-hydroxy-2-cyclohexene-on-oyl ⇌ H(+) + salicyl alcohol + 6-hydroxy-2-cyclohexen-one-carboxylate  (intracellular)
   Genes: MetaCyc_GHPW_1556_MONOMER

584. MNXR22022_i, EC 3.1.1.1
   H2O + benzyl-6-hydroxy-2-cyclohexene-on-oyl ⇌ H(+) + benzyl alcohol + 6-hydroxy-2-cyclohexen-one-carboxylate  (intracellular)
   Genes: MetaCyc_GHPW_1556_MONOMER

585. MNXR49336_i, EC 5.2.1.8
   peptidylproline (ω = 180) ⇌ peptidylproline (ω = 0)  (intracellular)
   Genes: MetaCyc_GHPW_903_MONOMER or MetaCyc_GHPW_2003_MONOMER or MetaCyc_GHPW_2004_MONOMER or MetaCyc_GHPW_2153_MONOMER

586. MNXR61721_i, EC 3.2.1.70
   H2O + a dextran ⇌ glucose  (intracellular)
   Genes: MetaCyc_GHPW_223_MONOMER

587. MNXR24216_i, EC 3.2.2.20
   3-methyladenine + a DNA containing a purinic site ⇌ a DNA with alkylated adenine + H2O  (intracellular)
   Genes: MetaCyc_GHPW_1680_MONOMER

588. MNXR62226_i, EC 4.1.2.25
   glycolaldehyde + 2-amino-6-(hydroxymethyl)-7,8-dihydropteridin-4-ol ⇌ 7,8-dihydromonapterin  (intracellular)
   Genes: MetaCyc_GHPW_728_MONOMER

589. MNXR2316_i, EC 6.3.3.2
   (6R)-5,10-methenyltetrahydrofolate + ADP + phosphate ⇌ (6S)-5-formyltetrahydrofolate(2-) + ATP  (intracellular)
   Genes: MetaCyc_GHPW_214_MONOMER

590. MNXR21736_i, EC 1.11.1.19
   4 H(+) + phthalate(2-) + 2,2'-disulfonyl azobenzene + 3-[(4-amino-6-chloro-1,3,5-triazin-2-yl)amino]benzenesulfonate ⇌ Reactive Blue 5 + hydrogen peroxide  (intracellular)
   Genes: MetaCyc_GHPW_1266_MONOMER

591. MNXR24206_i, EC 2.7.7.-
   an insertion sequence element IS30 ⇌ an insertion sequence IS30 with integrated transposon  (intracellular)
   Genes: MetaCyc_GHPW_1196_MONOMER

592. MNXR63871_i
   ADP + single-stranded DNA + phosphate ⇌ a supercoiled duplex DNA + ATP  (intracellular)
   Genes: MetaCyc_GHPW_93_MONOMER or MetaCyc_GHPW_95_MONOMER or MetaCyc_GHPW_96_MONOMER or MetaCyc_GHPW_547_MONOMER or MetaCyc_GHPW_679_MONOMER or MetaCyc_GHPW_952_MONOMER or MetaCyc_GHPW_1267_MONOMER or MetaCyc_GHPW_1900_MONOMER or MetaCyc_GHPW_1998_MONOMER or MetaCyc_GHPW_2193_MONOMER

593. MNXR20373_i, EC 2.7.1.6
   H(+) + alpha-D-galactose 1-phosphate(2-) + ADP ⇌ ATP + alpha-D-galactose  (intracellular)
   Genes: MetaCyc_GHPW_897_MONOMER

594. MNXR63918_i, EC 3.1.2.-
   H2O + 3-trans,5-cis-tetradecadienoyl-CoA ⇌ H(+) + CoA + 3-trans,5-cis-tetradecadienoate  (intracellular)
   Genes: MetaCyc_GHPW_2163_MONOMER

595. MNXR20792_i
   (S)-4,5-dihydroxypentane-2,3-dione ⇌ (2S,4S)-2-methyl-2,4-dihydroxydihydrofuran-3-one  (intracellular)

596. MNXR20794_i
   H2O + (2S,4S)-2-methyl-2,4-dihydroxydihydrofuran-3-one ⇌ (2S,4S)-2-methyl-2,3,3,4-tetrahydroxytetrahydrofuran  (intracellular)

597. MNXR61838_i, EC 5.99.1.3
   ATP + double-stranded DNA ⇌ a negatively supercoiled DNA + ADP + phosphate  (intracellular)
   Genes: MetaCyc_GHPW_916_MONOMER or MetaCyc_GHPW_917_MONOMER or MetaCyc_GHPW_1792_MONOMER or MetaCyc_GHPW_1804_MONOMER

598. MNXR20040_i, EC 5.99.1.2
   a negatively supercoiled DNA ⇌ a relaxed DNA  (intracellular)
   Genes: MetaCyc_GHPW_458_MONOMER

599. MNXR20312_i
   a protein with oxidized disulfide bonds ⇌ a protein with reduced sulfide groups  (intracellular)
   Genes: MetaCyc_GHPW_646_MONOMER or MetaCyc_GHPW_1304_MONOMER or MetaCyc_GHPW_2149_MONOMER

600. BIOMASS_REACTION
   glycine + L-tyrosine zwitterion + L-aspartate(1-) + L-lysinium(1+) + L-threonine zwitterion + L-isoleucine zwitterion + L-leucine zwitterion + L-valine zwitterion + L-argininium(1+) + L-asparagine zwitterion + glutamate(1-) + L-glutamine zwitterion + L-proline + L-histidine zwitterion + L-alanine zwitterion + L-serine + L-cysteine zwitterion + L-methionine zwitterion + L-phenylalanine + L-tryptophan zwitterion + AMP + GMP(3-) + CMP + UMP(2-) + dAMP + dGMP(2-) + dCMP(2-) + dTMP + glycogen + ATP → ADP + phosphate + biomass  (biomass)

601. MNXR63848_i, EC 3.2.1.26
   H2O + beta-D-fructofuranoside ⇌ beta-D-fructofuranose + beta-D-fructofuranoside  (intracellular)
   Genes: MetaCyc_GHPW_343_MONOMER

602. MNXR37935_i, EC 6.3.2.17
   a 5,10-methylene-tetrahydrofolate + ATP + L-glutamate ⇌ a 5,10-methylene-tetrahydrofolate + ADP + phosphate  (intracellular)
   Genes: MetaCyc_GHPW_2132_MONOMER

603. MNXR37110_i, EC 6.3.2.17
   ATP + an N10-formyl-tetrahydrofolate + L-glutamate ⇌ ADP + an N10-formyl-tetrahydrofolate + phosphate  (intracellular)
   Genes: MetaCyc_GHPW_2132_MONOMER

604. MNXR61734_i, EC 3.2.1.1, 3.2.1.98
   H2O + alpha-D-glucose ⇌ alpha-maltohexaose + alpha-D-glucose  (intracellular)
   Genes: MetaCyc_GHPW_1228_MONOMER

605. Phosphoprotein phosphohydrolase (MNXR59120_i), EC 3.1.3.16
   H2O + a phosphoprotein ⇌ protein polypeptide chain + phosphate  (intracellular)
   Genes: MetaCyc_GHPW_1285_MONOMER or MetaCyc_GHPW_972_MONOMER or MetaCyc_GHPW_1537_MONOMER
   KEGG R00164

606. ATP:protein phosphotransferase (MNXR59119_i), EC 2.7.1.13, 2.7.11.1, 2.7.11.10, 2.7.11.11, 2.7.11.12, 2.7.11.13, 2.7.11.17, 2.7.11.21, 2.7.11.22, 2.7.11.24, 2.7.11.25, 2.7.11.30, 2.7.11.8, 2.7.11.9, 2.7.12.1, 2.7.12.2
   ATP + protein polypeptide chain ⇌ a phosphoprotein + ADP  (intracellular)
   Genes: MetaCyc_GHPW_968_MONOMER or MetaCyc_GHPW_1027_MONOMER
   KEGG R00162

607. MNXR19827_i, EC 3.4.11.-, 3.4.11.2, 3.4.21.-
   polypeptide ⇌ 2 polypeptide  (intracellular)
   Genes: MetaCyc_GHPW_171_MONOMER or MetaCyc_GHPW_1967_MONOMER or MetaCyc_GHPW_2159_MONOMER